SRR9206212.asm1 (Gibbons-Lab/2021_microbiome_course_data): Folate Metabolism
Organism: an organism or community that the file does not name
16 reactions and 26 genes.
The model file names no subsystems; reactions are grouped by the subsystem or pathway that their identifiers have in BiGG, VMH, KEGG or MetaCyc, so a group may be only a fragment of its pathway.

reaction | equation | compartment | EC | gene rule | PMID
AKP1: Alkaline phosphatase  Dihydroneopterin | 2-Amino-4-hydroxy-6-(erythro-1,2,3-trihydroxypropyl)dihydropteridine triphosphate + 3 H2O -> Dihydroneopterin + 2 H+ + 3 Phosphate | cytosol | 3.1.3.1 | k79_217_4 or k79_401_68 or k79_643_21 | -
FOLR2: Folate reductase | Folate + NADPH + H+ -> 7,8-Dihydrofolate + NADP+ | cytosol | 1.5.1.3 | k79_731_2 | -
FTHFLi: Formate-tetrahydrofolate ligase | ATP + Formate + 5,6,7,8-Tetrahydrofolate -> 10-Formyltetrahydrofolate + ADP + Phosphate | cytosol | 6.3.4.3 | k79_863_14 or k79_943_26 | -
MTHFC: Methenyltetrahydrofolate cyclohydrolase | H2O + 5,10-Methenyltetrahydrofolate <-> 10-Formyltetrahydrofolate + H+ | cytosol | 1.5.1.15, 3.5.4.9 | k79_863_14 or k79_943_26 | -
GCALDD: Glycolaldehyde dehydrogenase | Glycolaldehyde + H2O + NAD+ -> Glycolate + 2 H+ + NADH | cytosol | 1.2.1.21 | k79_1018_4 or k79_342_31 or k79_579_1 or k79_579_19 or k79_682_4 or k79_784_6 or k79_990_13 | -
GLYCL: Glycine Cleavage System | Glycine + NAD+ + 5,6,7,8-Tetrahydrofolate -> CO2 + 5,10-Methylenetetrahydrofolate + NADH + Ammonium | cytosol | 1.4.4.2, 1.8.1.4, 2.1.2.10 | k79_812_33 or (k79_434_19 and k79_812_33 and k79_943_72 and k79_943_74) or (k79_812_33 and k79_943_72 and k79_943_73 and k79_943_74 and k79_943_8) | -
MTHFD: Methylenetetrahydrofolate dehydrogenase (NADP) | 5,10-Methylenetetrahydrofolate + NADP+ <-> 5,10-Methenyltetrahydrofolate + NADPH | cytosol | 1.5.1.5 | k79_863_14 or k79_943_26 | -
MTHFC_1: Methenyltetrahydrofolate cyclohydrolase | H2O + 5,10-Methenyltetrahydrofolate -> 10-Formyltetrahydrofolate + H+ | cytosol | 1.5.1.15, 3.5.4.9 | k79_943_26 | -
THFAT: Tetrahydrofolate aminomethyltransferase | H2O + 5,10-Methenyltetrahydrofolate -> 5-Formyltetrahydrofolate + H+ | cytosol | 2.1.2.10 | k79_764_46 | -
FOMETRi: Aminomethyltransferase | 5-Formyltetrahydrofolate + H+ -> H2O + 5,10-Methenyltetrahydrofolate | cytosol | 2.1.2.10 | k79_943_74 or k79_961_49 | -
FTHFCL: 5 formethyltetrahydrofolate cyclo ligase | 5-Formyltetrahydrofolate + ATP -> ADP + 5,10-Methenyltetrahydrofolate + Phosphate | cytosol | 6.3.3.2 | k79_961_49 | -
MTHFD2i: Methylenetetrahydrofolate dehydrogenase  NAD | 5,10-Methylenetetrahydrofolate + NAD+ -> 5,10-Methenyltetrahydrofolate + NADH | cytosol | 1.5.1.15 | k79_218_7 or k79_943_26 | -
MTHFR2: 5,10-methylenetetrahydrofolate reductase (NADH) | 2 H+ + 5,10-Methylenetetrahydrofolate + NADH -> 5-Methyltetrahydrofolate + NAD+ | cytosol | 1.5.1.20 | k79_961_39 | -
MTHFR3: 5 10 methylenetetrahydrofolatereductase  NADPH | 2 H+ + 5,10-Methylenetetrahydrofolate + NADPH -> 5-Methyltetrahydrofolate + NADP+ | cytosol | 1.5.1.20 | k79_961_39 | -
HPPK: 2-amino-4-hydroxy-6-hydroxymethyldihydropteridine diphosphokinase | 2 Amino 4 hydroxy 6 hydroxymethyl 7 8 dihydropteridine + ATP -> 2 Amino 4 hydroxy 6 hydroxymethyl 7 8 dihydropteridine diphosphate + AMP + H+ | cytosol | - | k79_174_16 or k79_761_4 or k79_761_6 | -
FOLD3: Dihydropteroate synthase | 2 Amino 4 hydroxy 6 hydroxymethyl 7 8 dihydropteridine diphosphate + 4-Aminobenzoate -> Dihydropteroate + Diphosphate | cytosol | 2.5.1.15 | k79_761_6 | -